# Phenylalanine metabolism - Salmonella enterica subsp. enterica serovar Heidelberg CFSAN002069
KEGG pathway senh00360
Organism: Salmonella enterica subsp. enterica serovar Heidelberg CFSAN002069 (Prokaryotes > Bacteria > Enterobacteria > Salmonella)
Genes are placed on KEGG's reference pathway by orthology. The organism may not use every step.
Only part of this genome's gene assignments is listed here.
Class: Metabolism > Amino acid metabolism

## Reactions
* Phenylpyruvate <=> L-Phenylalanine. L-Phenylalanine + 2-Oxoglutarate <=> Phenylpyruvate + L-Glutamate (R00694, EC 2.6.1.1, 2.6.1.57, 2.6.1.9). Catalysed by aspartate aminotransferase: CFSAN002069_04060; histidinol-phosphate aminotransferase: CFSAN002069_21455; aromatic-amino-acid transaminase: CFSAN002069_10860.
* D-Phenylalanine => Phenylpyruvate. D-Phenylalanine + H2O + Quinone <=> Phenylpyruvate + Ammonia + Hydroquinone (R01374, EC 1.4.5.1). Catalysed by D-amino-acid dehydrogenase: CFSAN002069_22820.
* Phenylacetaldehyde <=> Phenylacetic acid. Phenylacetaldehyde + NAD+ + H2O <=> Phenylacetic acid + NADH + H+ (R02536, EC 1.2.1.39). Catalysed by phenylacetaldehyde dehydrogenase: CFSAN002069_16505.
* L-Phenylalanine => N-Acetyl-L-phenylalanine. Acetyl-CoA + L-Phenylalanine <=> CoA + N-Acetyl-L-phenylalanine (R00693, EC 2.3.1.53). Catalysed by L-phenylalanine/L-methionine N-acetyltransferase: CFSAN002069_14455.
* L-Phenylalanine => 2-Phenylacetamide. L-Phenylalanine + Oxygen <=> 2-Phenylacetamide + CO2 (R00698, EC 1.11.1.21). Catalysed by catalase-peroxidase: CFSAN002069_11525.
